One subsystem of KBase model GCF_000265465.1, a genome-scale metabolic model of Ornithobacterium rhinotracheale DSM 15997: 5 reactions and 6 genes.
The model file names no subsystems; reactions are grouped by the subsystem or pathway that their identifiers have in BiGG, VMH, KEGG or MetaCyc, so a group may be only a fragment of its pathway.

- 2 H+ [cytosol] + H2 [cytosol] + Ubiquinone-8 [cytosol] => 2 H+ [extracellular space] + Ubiquinol-8 [cytosol]. hydrogenase (ubiquinone-8: 2 protons) (EC 1.18.99.1), encoded by ORNRH_RS00290.
- FADH2 + Ubiquinone-8 => FAD + H+ + Ubiquinol-8 in the cytosol. succinate dehyrdogenase, encoded by ORNRH_RS06290 and ORNRH_RS06285.
- NADH + H+ + 2-Demethylmenaquinone 8 => NAD + 2-Demethylmenaquinol 8 in the cytosol. quinone reductase (EC 1.6.5.2, 1.6.5.3), encoded by ORNRH_RS09530.
- NADH + H+ + Menaquinone 8 => NAD + Menaquinol 8 in the cytosol. NADH dehydrogenase (menaquinone-8 & 0 protons) (EC 1.6.5.3), encoded by ORNRH_RS09530.
- 0.5 O2 [cytosol] + 2 H+ [cytosol] + Menaquinol 8 [cytosol] => H2O [cytosol] + 2 H+ [extracellular space] + Menaquinone 8 [cytosol]. cytochrome oxidase bd (menaquinol-8: 2 protons), encoded by ORNRH_RS00290 or cydB or ORNRH_RS06280.

Subsystem: Oxidative Phosphorylation